Lactobacillus paracasei subsp. paracasei Lpp41 (Tjmoutinho/Lactobacillus): Vitamin B6 metabolism
Organism: Lacticaseibacillus paracasei subsp. paracasei Lpp41
5 reactions and 3 genes.
The model file names no subsystems; reactions are grouped by the subsystem or pathway that their identifiers have in BiGG, VMH, KEGG or MetaCyc, so a group may be only a fragment of its pathway.

- H2O + NAD + D-Erythrose4-phosphate -> NADH + 2 H+ + 4-Phosphoerythronate in the cytosol. D-erythrose 4-phosphate:NAD+ oxidoreductase (EC 1.2.1.72), encoded by 1256208_._3_._peg_._1085.
- ATP + Pyridoxal <-> ADP + Pyridoxal phosphate + H+ in the cytosol. ATP:pyridoxal 5'-phosphotransferase (EC 2.7.1.35), encoded by 1256208_._3_._peg_._1801 or 1256208_._3_._peg_._2432.
- ATP + Pyridoxol <-> ADP + H+ + Pyridoxine phosphate in the cytosol. ATP:pyridoxine 5'-phosphotransferase (EC 2.7.1.-, 2.7.1.35), encoded by 1256208_._3_._peg_._1801 or 1256208_._3_._peg_._2432.
- ATP + PM <-> ADP + H+ + Pyridoxamine phosphate in the cytosol. ATP:pyridoxal 5'-phosphotransferase (EC 2.7.1.35), encoded by 1256208_._3_._peg_._1801 or 1256208_._3_._peg_._2432.
- L-Glutamine + Glyceraldehyde3-phosphate + D-Ribulose5-phosphate -> 3 H2O + Phosphate + Pyridoxal phosphate + L-Glutamate + H+ in the cytosol. Pyridoxal 5-phosphate synthase, no gene assigned.